Peptidoglycan biosynthesis - Flavobacterium psychrophilum 950106-1/1
KEGG pathway fpq00550
Organism: Flavobacterium psychrophilum 950106-1/1 (Prokaryotes > Bacteria > Bacteroidota > Flavobacterium)
The steps and any description are KEGG's general ones. This genome's genes are matched to them by orthology.
Class: Metabolism > Glycan biosynthesis and metabolism

Peptidoglycan is a macromolecule made of long aminosugar strands cross-linked by short peptides. It forms the cell wall in bacteria surrounding the cytoplasmic membrane. The glycan strands are typically comprised of repeating N-acetylglucosamine (GlcNAc) and N-acetylmuramic acid (MurNAc) disaccharides. Each MurNAc is linked to a peptide of three to five amino acid residues. Disaccharide subunits are first assembled on the cytoplasmic side of the bacterial membrane on a polyisoprenoid anchor (lipid I and II). Polymerization of disaccharide subunits by transglycosylases and cross-linking of glycan strands by transpeptidases occur on the other side of the membrane. Bacterial cell wall biosynthesis inhibitors form a major class of antibiotics.

## Reactions
  UDP-N-acetyl-alpha-D-glucosamine => UDP-N-acetyl-3-(1-carboxyvinyl)-D-glucosamine. Phosphoenolpyruvate + UDP-N-acetyl-alpha-D-glucosamine <=> UDP-N-acetyl-3-(1-carboxyvinyl)-D-glucosamine + Orthophosphate (R00660, EC 2.5.1.7). Catalysed by UDP-N-acetylglucosamine 1-carboxyvinyltransferase: IB65_10120.
  UDP-N-acetyl-3-(1-carboxyvinyl)-D-glucosamine => UDP-N-acetylmuramate. UDP-N-acetylmuramate + NAD+ <=> UDP-N-acetyl-3-(1-carboxyvinyl)-D-glucosamine + NADH + H+ (R03191, EC 1.3.1.98). Catalysed by UDP-N-acetylmuramate dehydrogenase: IB65_10030.
  UDP-N-acetylmuramate => UDP-N-acetylmuramoyl-L-alanine. ATP + UDP-N-acetylmuramate + L-Alanine <=> ADP + Orthophosphate + UDP-N-acetylmuramoyl-L-alanine (R03193, EC 6.3.2.8). Catalysed by UDP-N-acetylmuramate--alanine ligase: IB65_10350.
  UDP-N-acetylmuramoyl-L-alanine => UDP-N-acetylmuramoyl-L-alanyl-D-glutamate. ATP + UDP-N-acetylmuramoyl-L-alanine + D-Glutamate <=> ADP + Orthophosphate + UDP-N-acetylmuramoyl-L-alanyl-D-glutamate (R02783, EC 6.3.2.9). Catalysed by UDP-N-acetylmuramoylalanine--D-glutamate ligase: IB65_10365.
  UDP-N-acetylmuramoyl-L-alanyl-gamma-D-glutamyl-L-lysine + D-Alanyl-D-alanine => UDPMurNAc(oyl-L-Ala-D-gamma-Glu-L-Lys-D-Ala-D-Ala). ATP + UDP-N-acetylmuramoyl-L-alanyl-gamma-D-glutamyl-L-lysine + D-Alanyl-D-alanine <=> ADP + Orthophosphate + UDPMurNAc(oyl-L-Ala-D-gamma-Glu-L-Lys-D-Ala-D-Ala) (R04573, EC 6.3.2.10). Catalysed by Alr-MurF fusion protein: IB65_04945; UDP-N-acetylmuramoyl-tripeptide--D-alanyl-D-alanine ligase: IB65_06580.
  UDPMurNAc(oyl-L-Ala-D-gamma-Glu-L-Lys-D-Ala-D-Ala) + di-trans,poly-cis-Undecaprenyl phosphate => MurAc(oyl-L-Ala-D-gamma-Glu-L-Lys-D-Ala-D-Ala)-diphospho-undecaprenol. UDPMurNAc(oyl-L-Ala-D-gamma-Glu-L-Lys-D-Ala-D-Ala) + di-trans,poly-cis-Undecaprenyl phosphate <=> UMP + MurAc(oyl-L-Ala-D-gamma-Glu-L-Lys-D-Ala-D-Ala)-diphospho-undecaprenol (R05629, EC 2.7.8.13). Catalysed by phospho-N-acetylmuramoyl-pentapeptide-transferase: IB65_10370.
  MurAc(oyl-L-Ala-D-gamma-Glu-L-Lys-D-Ala-D-Ala)-diphospho-undecaprenol => Undecaprenyl-diphospho-N-acetylmuramoyl-(N-acetylglucosamine)-L-alanyl-gamma-D-glutamyl-L-lysyl-D-alanyl-D-alanine. MurAc(oyl-L-Ala-D-gamma-Glu-L-Lys-D-Ala-D-Ala)-diphospho-undecaprenol + UDP-N-acetyl-alpha-D-glucosamine <=> Undecaprenyl-diphospho-N-acetylmuramoyl-(N-acetylglucosamine)-L-alanyl-gamma-D-glutamyl-L-lysyl-D-alanyl-D-alanine + UDP (R05662, EC 2.4.1.227). Catalysed by UDP-N-acetylglucosamine--N-acetylmuramyl-(pentapeptide) pyrophosphoryl-undecaprenol N-acetylglucosamine transferase: IB65_10355.
  UDP-N-acetylmuramoyl-L-alanyl-D-glutamate => UDP-N-acetylmuramoyl-L-alanyl-gamma-D-glutamyl-meso-2,6-diaminopimelate. ATP + UDP-N-acetylmuramoyl-L-alanyl-D-glutamate + meso-2,6-Diaminoheptanedioate <=> ADP + Orthophosphate + UDP-N-acetylmuramoyl-L-alanyl-gamma-D-glutamyl-meso-2,6-diaminopimelate (R02788, EC 6.3.2.13). Catalysed by UDP-N-acetylmuramoyl-L-alanyl-D-glutamate--2,6-diaminopimelate ligase: IB65_10375.
  UDP-N-acetylmuramoyl-L-alanyl-gamma-D-glutamyl-meso-2,6-diaminopimelate + D-Alanyl-D-alanine => UDP-N-acetylmuramoyl-L-alanyl-D-glutamyl-6-carboxy-L-lysyl-D-alanyl-D-alanine. ATP + UDP-N-acetylmuramoyl-L-alanyl-gamma-D-glutamyl-meso-2,6-diaminopimelate + D-Alanyl-D-alanine <=> ADP + Orthophosphate + UDP-N-acetylmuramoyl-L-alanyl-D-glutamyl-6-carboxy-L-lysyl-D-alanyl-D-alanine (R04617, EC 6.3.2.10). Catalysed by Alr-MurF fusion protein: IB65_04945; UDP-N-acetylmuramoyl-tripeptide--D-alanyl-D-alanine ligase: IB65_06580.
  UDP-N-acetylmuramoyl-L-alanyl-D-glutamyl-6-carboxy-L-lysyl-D-alanyl-D-alanine + di-trans,poly-cis-Undecaprenyl phosphate => Undecaprenyl-diphospho-N-acetylmuramoyl-L-alanyl-D-glutamyl-meso-2,6-diaminopimeloyl-D-alanyl-D-alanine. UDP-N-acetylmuramoyl-L-alanyl-D-glutamyl-6-carboxy-L-lysyl-D-alanyl-D-alanine + di-trans,poly-cis-Undecaprenyl phosphate <=> UMP + Undecaprenyl-diphospho-N-acetylmuramoyl-L-alanyl-D-glutamyl-meso-2,6-diaminopimeloyl-D-alanyl-D-alanine (R05630, EC 2.7.8.13). Catalysed by phospho-N-acetylmuramoyl-pentapeptide-transferase: IB65_10370.
  Undecaprenyl-diphospho-N-acetylmuramoyl-L-alanyl-D-glutamyl-meso-2,6-diaminopimeloyl-D-alanyl-D-alanine => Undecaprenyl-diphospho-N-acetylmuramoyl-(N-acetylglucosamine)-L-alanyl-D-glutamyl-meso-2,6-diaminopimeloyl-D-alanyl-D-alanine. Undecaprenyl-diphospho-N-acetylmuramoyl-L-alanyl-D-glutamyl-meso-2,6-diaminopimeloyl-D-alanyl-D-alanine + UDP-N-acetyl-alpha-D-glucosamine <=> Undecaprenyl-diphospho-N-acetylmuramoyl-(N-acetylglucosamine)-L-alanyl-D-glutamyl-meso-2,6-diaminopimeloyl-D-alanyl-D-alanine + UDP (R05032, EC 2.4.1.227). Catalysed by UDP-N-acetylglucosamine--N-acetylmuramyl-(pentapeptide) pyrophosphoryl-undecaprenol N-acetylglucosamine transferase: IB65_10355.
  UDP-N-acetyl-3-(1-carboxyvinyl)-D-glucosamine => UDP-N-acetylmuramate. UDP-N-acetylmuramate + NADP+ <=> UDP-N-acetyl-3-(1-carboxyvinyl)-D-glucosamine + NADPH + H+ (R03192, EC 1.3.1.98). Catalysed by UDP-N-acetylmuramate dehydrogenase: IB65_10030.
  D-Alanine <=> D-Alanyl-D-alanine. ATP + 2 D-Alanine <=> ADP + Orthophosphate + D-Alanyl-D-alanine (R01150, EC 6.3.2.4). Catalysed by D-alanine-D-alanine ligase: IB65_03185.
  trans,trans-Farnesyl diphosphate => di-trans,poly-cis-Undecaprenyl diphosphate. trans,trans-Farnesyl diphosphate + 8 Isopentenyl diphosphate <=> di-trans,poly-cis-Undecaprenyl diphosphate + 8 Diphosphate (R06447, EC 2.5.1.31). Catalysed by undecaprenyl diphosphate synthase: IB65_10545.
  di-trans,poly-cis-Undecaprenyl diphosphate => di-trans,poly-cis-Undecaprenyl phosphate. di-trans,poly-cis-Undecaprenyl diphosphate + H2O <=> di-trans,poly-cis-Undecaprenyl phosphate + Orthophosphate (R05627, EC 3.6.1.27). Catalysed by undecaprenyl-diphosphatase: IB65_11915; undecaprenyl-diphosphatase: IB65_10480.

## Other genes on the map
  IB65_11860: peptidoglycan transglycosylase [K03814; EC 2.4.99.28]
  IB65_00050: penicillin-binding protein [K05366; EC 2.4.99.28, 3.4.16.4]
  IB65_11275: penicillin-binding protein [K05367; EC 2.4.99.28]
  IB65_12230: penicillin-binding protein [K05515; EC 3.4.16.4]
  IB65_10380: penicillin-binding protein [K03587; EC 3.4.16.4]
